One subsystem of Automatically generated from KEGG database (eljungqvist/eciGEL), a genome-scale metabolic model of an organism or community that the file does not name: 7 reactions and 5 genes.

- ATP + CoA + 4-Coumarate ⇌ Diphosphate + AMP + p-Coumaroyl-CoA in the cytosol. 4-Coumarate:CoA ligase (AMP-forming) (EC 6.2.1.12), encoded by IB49_05325. Included by getKEGGModelForOrganism (using HMMs)
- H2O + Feruloyl-CoA ⇌ 4-Hydroxy-3-methoxyphenyl-beta-hydroxypropanoyl-CoA in the cytosol. trans-feruloyl-CoA hydratase; (EC 4.2.1.101), encoded by IB49_18375. Included by getKEGGModelForOrganism (using HMMs)
- 4-Hydroxy-3-methoxyphenyl-beta-hydroxypropanoyl-CoA ⇌ Acetyl-CoA + 4-Hydroxy-3-methoxy-benzaldehyde in the cytosol. 3-hydroxy-3-(4-hydroxy-3-methoxyphenyl)propionyl-CoA:vanillin lyase (acetyl-CoA-forming) (EC 4.1.2.41), encoded by IB49_18375. Included by getKEGGModelForOrganism (using HMMs)
- Oxygen + Zeaxanthin → (3S)-3-Hydroxycyclocitral + beta-Citraurin in the cytosol. zeaxanthin:oxygen oxidoreductase (7,8-cleaving) (EC 1.13.11.84), encoded by IB49_02630. Included by getKEGGModelForOrganism (using HMMs)
- Oxygen + beta-Citraurin → Crocetin dialdehyde + (3S)-3-Hydroxycyclocitral in the cytosol. beta-citraurin:oxygen oxidoreductase (7,8-cleaving) (EC 1.13.11.84), encoded by IB49_02630. Included by getKEGGModelForOrganism (using HMMs)
- L-Glutamate + O-Phospho-L-serine ⇌ Orthophosphate + N-[(2S)-2-Amino-2-carboxyethyl]-L-glutamate in the cytosol. O-phospho-L-serine:L-glutamate N-(2S)-2-amino-2-carboxyethyltransferase (EC 2.5.1.140), encoded by IB49_17970. Included by getKEGGModelForOrganism (using HMMs)
- H2O + NAD+ + N-[(2S)-2-Amino-2-carboxyethyl]-L-glutamate ⇌ NADH + 2-Oxoglutarate + H+ + L-2,3-Diaminopropanoate in the cytosol. N-[(2S)-2-amino-2-carboxyethyl]-L-glutamate:NAD+ dehydrogenase (L-2,3-diaminopropanoate-forming) (EC 1.5.1.51), encoded by IB49_14860. Included by getKEGGModelForOrganism (using HMMs)

Subsystem: Biosynthesis of secondary metabolites - unclassified